modelKMX_COL (edkerk/pcSecYeastSpecies): Reactions with no subsystem (part 20 of 107)
Organism: an organism or community that the file does not name
17128 reactions and 738 genes.

reaction | equation | compartment | EC | gene rule | PMID
KLMA_20099_ERAD2B | KLMA_20099_misf → KLMA_20099_misf_G1 | endoplasmic reticulum | - | - | -
KLMA_20099_ER no real function3 | KLMA_20099_misf_G1 → KLMA_20099_misf_G2 | endoplasmic reticulum | - | - | -
KLMA_20099_ER no real function4 | KLMA_20099_misf_G2 → KLMA_20099_misf_G3 | endoplasmic reticulum | - | - | -
KLMA 20099 GPImisfoldII | KLMA_20099_misf_G3 → KLMA_20099_misf_G4 | endoplasmic reticulum | - | - | -
KLMA_20099_Survaliancecplx formation of misfoled protein_Yos9p_Hrd3p_Hrd1p_Usa1p_Der1p | KLMA_20099_misf_G4 → KLMA_20099_misf_G5 | endoplasmic reticulum | - | - | -
KLMA 20099 ERAD sec Dsk2p Rad23p Uba1p complex | KLMA 20099 misf G6 → KLMA 20099 misfolding | cytoplasm | - | - | -
KLMA_20099_degradation_misfolding_c | KLMA 20099 misfolding → KLMA 20099 subunit | cytoplasm | - | - | -
r_KLMA_20099_subunit_degradation | 360 ATP + 360 H2O + KLMA 20099 subunit → 360 H+ + 360 ADP + 360 phosphate + 29 L-glycine + 14 L-serine + 11 L-glutamate + 12 L-glutamine + 8 L-aspartate + 22 L-alanine + 10 L-asparagine + 4 L-arginine + 25 L-threonine + 2 L-cysteine + 5 L-tryptophan + 7 L-methionine + 30 L-leucine + 18 L-valine + 18 L-isoleucine + 13 L-lysine + 12 L-proline + 4 L-histidine + 23 L-phenylalanine + 11 L-tyrosine | cytoplasm | - | - | -
KLMA_20099_cycle_accumulation | KLMA_20099_misf → KLMA_20099_misf2 | endoplasmic reticulum | - | - | -
KLMA_20099 Mature | KLMA_20099[Golgi] → KLMA 20099 mature[Golgi] | Golgi | - | - | -
KLMA_20105 folding into m | KLMA 20105 peptide → KLMA 20105 folding | mitochondrion | - | - | -
KLMA_20105 Misfolding | KLMA 20105 folding → KLMA 20105 misfolding | mitochondrion | - | - | -
KLMA_20105 Misfolding | KLMA 20105 misfolding → KLMA 20105 subunit | mitochondrion | - | - | -
KLMA 20114 OG M1 M9 ERAD2B | KLMA_20114_OG_M1_M9_misf → KLMA_20114_OG_M1_M9_misf_G1 | endoplasmic reticulum | - | - | -
KLMA 20114 OG M1 M9 GPImisfoldII | KLMA_20114_OG_M1_M9_misf_G3 → KLMA_20114_OG_M1_M9_misf_G4 | endoplasmic reticulum | - | - | -
KLMA 20114 OG M1 M9 sec Cue1p Ubc6p Ubc7p Hrd1p Hrd3p Der1p complex | KLMA_20114_OG_M1_M9_misf_G4 → KLMA_20114_OG_M1_M9_misf_G5 | endoplasmic reticulum | - | - | -
KLMA 20114 OG M1 M9 ERADM2 sec Cue1p Ubc6p Ubc7p Doa10p complex | KLMA_20114_OG_M1_M9_misf_G4 → KLMA_20114_OG_M1_M9_misf_G5 | endoplasmic reticulum | - | - | -
KLMA_20114_degradation_misfolding_c | KLMA 20114 misfolding → KLMA 20114 subunit | cytoplasm | - | - | -
r_KLMA_20114_subunit_degradation | 569 ATP + 569 H2O + KLMA 20114 subunit → 569 H+ + 569 ADP + 569 phosphate + 19 L-glycine + 40 L-serine + 28 L-glutamate + 14 L-glutamine + 23 L-aspartate + 28 L-alanine + 21 L-asparagine + 11 L-arginine + 30 L-threonine + L-cysteine + 5 L-tryptophan + 8 L-methionine + 41 L-leucine + 32 L-valine + 30 L-isoleucine + 27 L-lysine + 22 L-proline + 13 L-histidine + 23 L-phenylalanine + 23 L-tyrosine | cytoplasm | - | - | -
KLMA 20114 OG M1 M9 cycle accumulation | KLMA_20114_OG_M1_M9_misf → KLMA_20114_OG_M1_M9_misf2 | endoplasmic reticulum | - | - | -
KLMA 20114 OG M1 M8 GLNG Golgi N linked glycosylation I sec Och1p complex | GDP-alpha-D-mannose[Golgi] + KLMA 20114 OG M1 M8[Golgi] → GDP[Golgi] + KLMA 20114 OG M1 M8 GNG G1[Golgi] | Golgi | - | - | -
KLMA 20114 OG M1 M8 GLNG Golgi N linked glycosylation II sec MPOLI complex | GDP-alpha-D-mannose[Golgi] + KLMA 20114 OG M1 M8 GNG G1[Golgi] → GDP[Golgi] + KLMA 20114 OG M1 M8 GNG G2[Golgi] | Golgi | - | - | -
KLMA 20114 OG M1 M8 GLNG Golgi N linked glycosylation III sec MPoLII complex | 7.8 GDP-alpha-D-mannose[Golgi] + KLMA 20114 OG M1 M8 GNG G2[Golgi] → 7.8 GDP[Golgi] + KLMA 20114 OG M1 M8 GNG G3[Golgi] | Golgi | - | - | -
KLMA 20114 OG M1 M8 GLNG Golgi N linked glycosylation II sec Mnn1p Mnn2p Mnn5p complex | GDP-alpha-D-mannose[Golgi] + KLMA 20114 OG M1 M8 GNG G3[Golgi] → GDP[Golgi] + KLMA 20114 OG M1 M8 GNG G4[Golgi] | Golgi | - | - | -
KLMA 20114 OG M1 M8 GNG G4 GLOG Golgi O linked manosylation I sec Kre2p ktr1p ktr3p complex | 6 GDP-alpha-D-mannose[Golgi] + KLMA 20114 OG M1 M8 GNG G4[Golgi] → 6 GDP[Golgi] + KLMA 20114 OG M1 M8 GNG G4 GOG G1[Golgi] | Golgi | - | - | -
KLMA 20114 OG M1 M8 GNG G4 GLOG Golgi O linked manosylation II sec Mnn1p complex | 4 GDP-alpha-D-mannose[Golgi] + KLMA 20114 OG M1 M8 GNG G4 GOG G1[Golgi] → 4 GDP[Golgi] + KLMA 20114 OG M1 M8 GNG G4 GOG G2[Golgi] | Golgi | - | - | -
KLMA_20114_OG_M1_M8_GNG_G4_GOG_G2 Mature | KLMA 20114 OG M1 M8 GNG G4 GOG G2[Golgi] → KLMA 20114 OG M1 M8 GNG G4 GOG G2 mature[Golgi] | Golgi | - | - | -
KLMA_20129_ERAD2B | KLMA_20129_misf → KLMA_20129_misf_G1 | endoplasmic reticulum | - | - | -
KLMA_20129_ER no real function3 | KLMA_20129_misf_G1 → KLMA_20129_misf_G2 | endoplasmic reticulum | - | - | -
KLMA_20129_ER no real function4 | KLMA_20129_misf_G2 → KLMA_20129_misf_G3 | endoplasmic reticulum | - | - | -
KLMA 20129 GPImisfoldII | KLMA_20129_misf_G3 → KLMA_20129_misf_G4 | endoplasmic reticulum | - | - | -
KLMA_20129_Survaliancecplx formation of misfoled protein_Yos9p_Hrd3p_Hrd1p_Usa1p_Der1p | KLMA_20129_misf_G4 → KLMA_20129_misf_G5 | endoplasmic reticulum | - | - | -
KLMA 20129 ERAD sec Dsk2p Rad23p Uba1p complex | KLMA 20129 misf G6 → KLMA 20129 misfolding | cytoplasm | - | - | -
KLMA_20129_degradation_misfolding_c | KLMA 20129 misfolding → KLMA 20129 subunit | cytoplasm | - | - | -
r_KLMA_20129_subunit_degradation | 377 ATP + 377 H2O + KLMA 20129 subunit → 377 H+ + 377 ADP + 377 phosphate + 30 L-glycine + 27 L-serine + 14 L-glutamate + 8 L-glutamine + 19 L-aspartate + 17 L-alanine + 15 L-asparagine + 5 L-arginine + 12 L-threonine + 3 L-tryptophan + 10 L-methionine + 29 L-leucine + 25 L-valine + 19 L-isoleucine + 17 L-lysine + 10 L-proline + 4 L-histidine + 17 L-phenylalanine + 10 L-tyrosine | cytoplasm | - | - | -
KLMA_20129_cycle_accumulation | KLMA_20129_misf → KLMA_20129_misf2 | endoplasmic reticulum | - | - | -
KLMA_20129 Mature | KLMA_20129[Golgi] → KLMA 20129 mature[Golgi] | Golgi | - | - | -
KLMA 20151 M9 ERAD2B | KLMA_20151_M9_misf → KLMA_20151_M9_misf_G1 | endoplasmic reticulum | - | - | -
KLMA 20151 M9 GPImisfoldII | KLMA_20151_M9_misf_G3 → KLMA_20151_M9_misf_G4 | endoplasmic reticulum | - | - | -
KLMA_20151_M9_Survaliancecplx formation of misfoled protein_Yos9p_Hrd3p_Hrd1p_Usa1p_Der1p | KLMA_20151_M9_misf_G4 → KLMA_20151_M9_misf_G5 | endoplasmic reticulum | - | - | -
KLMA_20151_degradation_misfolding_c | KLMA 20151 misfolding → KLMA 20151 subunit | cytoplasm | - | - | -
r_KLMA_20151_subunit_degradation | 707 ATP + 707 H2O + KLMA 20151 subunit → 707 H+ + 707 ADP + 707 phosphate + 44 L-glycine + 54 L-serine + 16 L-glutamate + 18 L-glutamine + 16 L-aspartate + 32 L-alanine + 18 L-asparagine + 17 L-arginine + 44 L-threonine + 9 L-cysteine + 10 L-tryptophan + 14 L-methionine + 71 L-leucine + 32 L-valine + 45 L-isoleucine + 19 L-lysine + 16 L-proline + 14 L-histidine + 35 L-phenylalanine + 21 L-tyrosine | cytoplasm | - | - | -
KLMA 20151 M9 cycle accumulation | KLMA_20151_M9_misf → KLMA_20151_M9_misf2 | endoplasmic reticulum | - | - | -
KLMA 20151 M8 GLNG Golgi N linked glycosylation I sec Och1p complex | 3 GDP-alpha-D-mannose[Golgi] + KLMA 20151 M8[Golgi] → 3 GDP[Golgi] + KLMA 20151 M8 GNG G1[Golgi] | Golgi | - | - | -
KLMA 20151 M8 GLNG Golgi N linked glycosylation II sec MPOLI complex | 3 GDP-alpha-D-mannose[Golgi] + KLMA 20151 M8 GNG G1[Golgi] → 3 GDP[Golgi] + KLMA 20151 M8 GNG G2[Golgi] | Golgi | - | - | -
KLMA 20151 M8 GLNG Golgi N linked glycosylation III sec MPoLII complex | 23.4 GDP-alpha-D-mannose[Golgi] + KLMA 20151 M8 GNG G2[Golgi] → 23.4 GDP[Golgi] + KLMA 20151 M8 GNG G3[Golgi] | Golgi | - | - | -
KLMA 20151 M8 GLNG Golgi N linked glycosylation II sec Mnn1p Mnn2p Mnn5p complex | 3 GDP-alpha-D-mannose[Golgi] + KLMA 20151 M8 GNG G3[Golgi] → 3 GDP[Golgi] + KLMA 20151 M8 GNG G4[Golgi] | Golgi | - | - | -
KLMA_20151_M8_GNG_G4 Mature | KLMA 20151 M8 GNG G4[Golgi] → KLMA 20151 M8 GNG G4 mature[Golgi] | Golgi | - | - | -
KLMA_20158 folding into m | KLMA 20158 peptide → KLMA 20158 folding | mitochondrion | - | - | -
KLMA_20158 Misfolding | KLMA 20158 folding → KLMA 20158 misfolding | mitochondrion | - | - | -
KLMA_20158 Misfolding | KLMA 20158 misfolding → KLMA 20158 subunit | mitochondrion | - | - | -
KLMA_20172 folding into m | KLMA 20172 peptide → KLMA 20172 folding | mitochondrion | - | - | -
KLMA_20172 Misfolding | KLMA 20172 folding → KLMA 20172 misfolding | mitochondrion | - | - | -
KLMA_20172 Misfolding | KLMA 20172 misfolding → KLMA 20172 subunit | mitochondrion | - | - | -
KLMA_20193_ERAD2B | KLMA_20193_misf → KLMA_20193_misf_G1 | endoplasmic reticulum | - | - | -
KLMA_20193_ER no real function3 | KLMA_20193_misf_G1 → KLMA_20193_misf_G2 | endoplasmic reticulum | - | - | -
KLMA_20193_ER no real function4 | KLMA_20193_misf_G2 → KLMA_20193_misf_G3 | endoplasmic reticulum | - | - | -
KLMA 20193 GPImisfoldII | KLMA_20193_misf_G3 → KLMA_20193_misf_G4 | endoplasmic reticulum | - | - | -
KLMA_20193_Survaliancecplx formation of misfoled protein_Yos9p_Hrd3p_Hrd1p_Usa1p_Der1p | KLMA_20193_misf_G4 → KLMA_20193_misf_G5 | endoplasmic reticulum | - | - | -
KLMA 20193 ERAD sec Dsk2p Rad23p Uba1p complex | KLMA 20193 misf G6 → KLMA 20193 misfolding | cytoplasm | - | - | -
KLMA_20193_degradation_misfolding_c | KLMA 20193 misfolding → KLMA 20193 subunit | cytoplasm | - | - | -
r_KLMA_20193_subunit_degradation | 1097 ATP + 1097 H2O + KLMA 20193 subunit → 1097 H+ + 1097 ADP + 1097 phosphate + 42 L-glycine + 74 L-serine + 37 L-glutamate + 32 L-glutamine + 49 L-aspartate + 40 L-alanine + 49 L-asparagine + 53 L-arginine + 39 L-threonine + 7 L-cysteine + 10 L-tryptophan + 20 L-methionine + 95 L-leucine + 45 L-valine + 72 L-isoleucine + 55 L-lysine + 26 L-proline + 19 L-histidine + 45 L-phenylalanine + 36 L-tyrosine | cytoplasm | - | - | -
KLMA_20193_cycle_accumulation | KLMA_20193_misf → KLMA_20193_misf2 | endoplasmic reticulum | - | - | -
KLMA_20193 Mature | KLMA_20193[Golgi] → KLMA 20193 mature[Golgi] | Golgi | - | - | -
KLMA_20202_ERAD2B | KLMA_20202_misf → KLMA_20202_misf_G1 | endoplasmic reticulum | - | - | -
KLMA_20202_ER no real function3 | KLMA_20202_misf_G1 → KLMA_20202_misf_G2 | endoplasmic reticulum | - | - | -
KLMA_20202_ER no real function4 | KLMA_20202_misf_G2 → KLMA_20202_misf_G3 | endoplasmic reticulum | - | - | -
KLMA 20202 GPImisfoldII | KLMA_20202_misf_G3 → KLMA_20202_misf_G4 | endoplasmic reticulum | - | - | -
KLMA_20202_Survaliancecplx formation of misfoled protein_Yos9p_Hrd3p_Hrd1p_Usa1p_Der1p | KLMA_20202_misf_G4 → KLMA_20202_misf_G5 | endoplasmic reticulum | - | - | -
KLMA 20202 ERAD sec Dsk2p Rad23p Uba1p complex | KLMA 20202 misf G6 → KLMA 20202 misfolding | cytoplasm | - | - | -
KLMA_20202_degradation_misfolding_c | KLMA 20202 misfolding → KLMA 20202 subunit | cytoplasm | - | - | -
r_KLMA_20202_subunit_degradation | 644 ATP + 644 H2O + KLMA 20202 subunit → 644 H+ + 644 ADP + 644 phosphate + 41 L-glycine + 40 L-serine + 37 L-glutamate + 21 L-glutamine + 20 L-aspartate + 29 L-alanine + 27 L-asparagine + 19 L-arginine + 33 L-threonine + 4 L-cysteine + 9 L-tryptophan + 12 L-methionine + 44 L-leucine + 37 L-valine + 29 L-isoleucine + 34 L-lysine + 13 L-proline + 11 L-histidine + 22 L-phenylalanine + 15 L-tyrosine | cytoplasm | - | - | -
KLMA_20202_cycle_accumulation | KLMA_20202_misf → KLMA_20202_misf2 | endoplasmic reticulum | - | - | -
KLMA_20202 Mature | KLMA_20202[Golgi] → KLMA 20202 mature[Golgi] | Golgi | - | - | -
KLMA_20208_ERAD2B | KLMA_20208_misf → KLMA_20208_misf_G1 | endoplasmic reticulum | - | - | -
KLMA_20208_ER no real function3 | KLMA_20208_misf_G1 → KLMA_20208_misf_G2 | endoplasmic reticulum | - | - | -
KLMA_20208_ER no real function4 | KLMA_20208_misf_G2 → KLMA_20208_misf_G3 | endoplasmic reticulum | - | - | -
KLMA 20208 GPImisfoldII | KLMA_20208_misf_G3 → KLMA_20208_misf_G4 | endoplasmic reticulum | - | - | -
KLMA 20208 sec Cue1p Ubc6p Ubc7p Hrd1p Hrd3p Der1p complex | KLMA_20208_misf_G4 → KLMA_20208_misf_G5 | endoplasmic reticulum | - | - | -
KLMA_20208_ERADM2_sec_Cue1p_Ubc6p_Ubc7p_Doa10p_complex | KLMA_20208_misf_G4 → KLMA_20208_misf_G5 | endoplasmic reticulum | - | - | -
KLMA 20208 ERAD sec Dsk2p Rad23p Uba1p complex | KLMA 20208 misf G6 → KLMA 20208 misfolding | cytoplasm | - | - | -
KLMA_20208_degradation_misfolding_c | KLMA 20208 misfolding → KLMA 20208 subunit | cytoplasm | - | - | -
r_KLMA_20208_subunit_degradation | 546 ATP + 546 H2O + KLMA 20208 subunit → 546 H+ + 546 ADP + 546 phosphate + 33 L-glycine + 25 L-serine + 21 L-glutamate + 11 L-glutamine + 19 L-aspartate + 25 L-alanine + 18 L-asparagine + 20 L-arginine + 25 L-threonine + 7 L-cysteine + 10 L-tryptophan + 8 L-methionine + 30 L-leucine + 30 L-valine + 31 L-isoleucine + 29 L-lysine + 23 L-proline + 7 L-histidine + 25 L-phenylalanine + 24 L-tyrosine | cytoplasm | - | - | -
KLMA_20208_cycle_accumulation | KLMA_20208_misf → KLMA_20208_misf2 | endoplasmic reticulum | - | - | -
KLMA_20208 Mature | KLMA_20208[Golgi] → KLMA 20208 mature[Golgi] | Golgi | - | - | -
KLMA 20221 M9 ERAD2B | KLMA_20221_M9_misf → KLMA_20221_M9_misf_G1 | endoplasmic reticulum | - | - | -
KLMA 20221 M9 GPImisfoldII | KLMA_20221_M9_misf_G3 → KLMA_20221_M9_misf_G4 | endoplasmic reticulum | - | - | -
KLMA_20221_M9_Survaliancecplx formation of misfoled protein_Yos9p_Hrd3p_Hrd1p_Usa1p_Der1p | KLMA_20221_M9_misf_G4 → KLMA_20221_M9_misf_G5 | endoplasmic reticulum | - | - | -
KLMA_20221_degradation_misfolding_c | KLMA 20221 misfolding → KLMA 20221 subunit | cytoplasm | - | - | -
r_KLMA_20221_subunit_degradation | 692 ATP + 692 H2O + KLMA 20221 subunit → 692 H+ + 692 ADP + 692 phosphate + 46 L-glycine + 53 L-serine + 17 L-glutamate + 12 L-glutamine + 14 L-aspartate + 29 L-alanine + 27 L-asparagine + 15 L-arginine + 25 L-threonine + 10 L-cysteine + 16 L-tryptophan + 17 L-methionine + 40 L-leucine + 43 L-valine + 57 L-isoleucine + 21 L-lysine + 22 L-proline + 6 L-histidine + 30 L-phenylalanine + 34 L-tyrosine | cytoplasm | - | - | -
KLMA 20221 M9 cycle accumulation | KLMA_20221_M9_misf → KLMA_20221_M9_misf2 | endoplasmic reticulum | - | - | -
KLMA 20221 M8 GLNG Golgi N linked glycosylation I sec Och1p complex | 2 GDP-alpha-D-mannose[Golgi] + KLMA 20221 M8[Golgi] → 2 GDP[Golgi] + KLMA 20221 M8 GNG G1[Golgi] | Golgi | - | - | -
KLMA 20221 M8 GLNG Golgi N linked glycosylation II sec MPOLI complex | 2 GDP-alpha-D-mannose[Golgi] + KLMA 20221 M8 GNG G1[Golgi] → 2 GDP[Golgi] + KLMA 20221 M8 GNG G2[Golgi] | Golgi | - | - | -
KLMA 20221 M8 GLNG Golgi N linked glycosylation III sec MPoLII complex | 15.6 GDP-alpha-D-mannose[Golgi] + KLMA 20221 M8 GNG G2[Golgi] → 15.6 GDP[Golgi] + KLMA 20221 M8 GNG G3[Golgi] | Golgi | - | - | -
KLMA 20221 M8 GLNG Golgi N linked glycosylation II sec Mnn1p Mnn2p Mnn5p complex | 2 GDP-alpha-D-mannose[Golgi] + KLMA 20221 M8 GNG G3[Golgi] → 2 GDP[Golgi] + KLMA 20221 M8 GNG G4[Golgi] | Golgi | - | - | -
KLMA_20221_M8_GNG_G4 Mature | KLMA 20221 M8 GNG G4[Golgi] → KLMA 20221 M8 GNG G4 mature[Golgi] | Golgi | - | - | -
KLMA_20243 folding into m | KLMA 20243 peptide → KLMA 20243 folding | mitochondrion | - | - | -
KLMA_20243 Misfolding | KLMA 20243 folding → KLMA 20243 misfolding | mitochondrion | - | - | -
KLMA_20243 Misfolding | KLMA 20243 misfolding → KLMA 20243 subunit | mitochondrion | - | - | -
KLMA_20244 folding into mm | KLMA_20244_peptide → KLMA_20244_folding | mitochondrial membrane | - | - | -
KLMA_20244 Misfolding | KLMA_20244_folding → KLMA_20244_misfolding | mitochondrial membrane | - | - | -
KLMA_20244 Misfolding | KLMA_20244_misfolding → KLMA_20244_subunit | mitochondrial membrane | - | - | -
KLMA_20258_ERAD2B | KLMA_20258_misf → KLMA_20258_misf_G1 | endoplasmic reticulum | - | - | -
KLMA_20258_ER no real function3 | KLMA_20258_misf_G1 → KLMA_20258_misf_G2 | endoplasmic reticulum | - | - | -
KLMA_20258_ER no real function4 | KLMA_20258_misf_G2 → KLMA_20258_misf_G3 | endoplasmic reticulum | - | - | -
KLMA 20258 GPImisfoldII | KLMA_20258_misf_G3 → KLMA_20258_misf_G4 | endoplasmic reticulum | - | - | -
KLMA_20258_Survaliancecplx formation of misfoled protein_Yos9p_Hrd3p_Hrd1p_Usa1p_Der1p | KLMA_20258_misf_G4 → KLMA_20258_misf_G5 | endoplasmic reticulum | - | - | -
KLMA 20258 ERAD sec Dsk2p Rad23p Uba1p complex | KLMA 20258 misf G6 → KLMA 20258 misfolding | cytoplasm | - | - | -
KLMA_20258_degradation_misfolding_c | KLMA 20258 misfolding → KLMA 20258 subunit | cytoplasm | - | - | -
r_KLMA_20258_subunit_degradation | 686 ATP + 686 H2O + KLMA 20258 subunit → 686 H+ + 686 ADP + 686 phosphate + 43 L-glycine + 44 L-serine + 21 L-glutamate + 24 L-glutamine + 16 L-aspartate + 42 L-alanine + 21 L-asparagine + 24 L-arginine + 24 L-threonine + 9 L-cysteine + 10 L-tryptophan + 17 L-methionine + 54 L-leucine + 35 L-valine + 40 L-isoleucine + 20 L-lysine + 22 L-proline + 8 L-histidine + 36 L-phenylalanine + 19 L-tyrosine | cytoplasm | - | - | -
KLMA_20258_cycle_accumulation | KLMA_20258_misf → KLMA_20258_misf2 | endoplasmic reticulum | - | - | -
KLMA_20258 Mature | KLMA_20258[Golgi] → KLMA 20258 mature[Golgi] | Golgi | - | - | -
KLMA_20262_ERAD2B | KLMA_20262_misf → KLMA_20262_misf_G1 | endoplasmic reticulum | - | - | -
KLMA_20262_ER no real function3 | KLMA_20262_misf_G1 → KLMA_20262_misf_G2 | endoplasmic reticulum | - | - | -
KLMA_20262_ER no real function4 | KLMA_20262_misf_G2 → KLMA_20262_misf_G3 | endoplasmic reticulum | - | - | -
KLMA 20262 GPImisfoldII | KLMA_20262_misf_G3 → KLMA_20262_misf_G4 | endoplasmic reticulum | - | - | -
KLMA_20262_Survaliancecplx formation of misfoled protein_Yos9p_Hrd3p_Hrd1p_Usa1p_Der1p | KLMA_20262_misf_G4 → KLMA_20262_misf_G5 | endoplasmic reticulum | - | - | -
KLMA 20262 ERAD sec Dsk2p Rad23p Uba1p complex | KLMA 20262 misf G6 → KLMA 20262 misfolding | cytoplasm | - | - | -
KLMA_20262_degradation_misfolding_c | KLMA 20262 misfolding → KLMA 20262 subunit | cytoplasm | - | - | -
r_KLMA_20262_subunit_degradation | 356 ATP + 356 H2O + KLMA 20262 subunit → 356 H+ + 356 ADP + 356 phosphate + 21 L-glycine + 31 L-serine + 8 L-glutamate + 6 L-glutamine + 17 L-aspartate + 15 L-alanine + 7 L-asparagine + 14 L-arginine + 12 L-threonine + 3 L-cysteine + L-tryptophan + 6 L-methionine + 32 L-leucine + 17 L-valine + 18 L-isoleucine + 12 L-lysine + 15 L-proline + 7 L-histidine + 29 L-phenylalanine + 4 L-tyrosine | cytoplasm | - | - | -
KLMA_20262_cycle_accumulation | KLMA_20262_misf → KLMA_20262_misf2 | endoplasmic reticulum | - | - | -
KLMA_20262 Mature | KLMA_20262[Golgi] → KLMA 20262 mature[Golgi] | Golgi | - | - | -
KLMA_20263 folding into p | KLMA 20263 peptide → KLMA 20263 folding | peroxisome | - | - | -
KLMA_20263 Misfolding | KLMA 20263 folding → KLMA 20263 misfolding | peroxisome | - | - | -
KLMA_20263 Misfolding | KLMA 20263 misfolding → KLMA 20263 subunit | peroxisome | - | - | -
KLMA 20272 OG M1 M9 ERAD2B | KLMA_20272_OG_M1_M9_misf → KLMA_20272_OG_M1_M9_misf_G1 | endoplasmic reticulum | - | - | -
KLMA 20272 OG M1 M9 GPImisfoldII | KLMA_20272_OG_M1_M9_misf_G3 → KLMA_20272_OG_M1_M9_misf_G4 | endoplasmic reticulum | - | - | -
KLMA_20272_OG_M1_M9_Survaliancecplx formation of misfoled protein_Yos9p_Hrd3p_Hrd1p_Usa1p_Der1p | KLMA_20272_OG_M1_M9_misf_G4 → KLMA_20272_OG_M1_M9_misf_G5 | endoplasmic reticulum | - | - | -
KLMA_20272_degradation_misfolding_c | KLMA 20272 misfolding → KLMA 20272 subunit | cytoplasm | - | - | -
r_KLMA_20272_subunit_degradation | 1125 ATP + 1125 H2O + KLMA 20272 subunit → 1125 H+ + 1125 ADP + 1125 phosphate + 41 L-glycine + 57 L-serine + 45 L-glutamate + 29 L-glutamine + 64 L-aspartate + 39 L-alanine + 56 L-asparagine + 42 L-arginine + 50 L-threonine + 4 L-cysteine + 20 L-tryptophan + 19 L-methionine + 70 L-leucine + 48 L-valine + 63 L-isoleucine + 55 L-lysine + 50 L-proline + 24 L-histidine + 48 L-phenylalanine + 43 L-tyrosine | cytoplasm | - | - | -
KLMA 20272 OG M1 M9 cycle accumulation | KLMA_20272_OG_M1_M9_misf → KLMA_20272_OG_M1_M9_misf2 | endoplasmic reticulum | - | - | -
KLMA 20272 OG M1 M8 GLNG Golgi N linked glycosylation I sec Och1p complex | 3 GDP-alpha-D-mannose[Golgi] + KLMA 20272 OG M1 M8[Golgi] → 3 GDP[Golgi] + KLMA 20272 OG M1 M8 GNG G1[Golgi] | Golgi | - | - | -
KLMA 20272 OG M1 M8 GLNG Golgi N linked glycosylation II sec MPOLI complex | 3 GDP-alpha-D-mannose[Golgi] + KLMA 20272 OG M1 M8 GNG G1[Golgi] → 3 GDP[Golgi] + KLMA 20272 OG M1 M8 GNG G2[Golgi] | Golgi | - | - | -
KLMA 20272 OG M1 M8 GLNG Golgi N linked glycosylation III sec MPoLII complex | 23.4 GDP-alpha-D-mannose[Golgi] + KLMA 20272 OG M1 M8 GNG G2[Golgi] → 23.4 GDP[Golgi] + KLMA 20272 OG M1 M8 GNG G3[Golgi] | Golgi | - | - | -
KLMA 20272 OG M1 M8 GLNG Golgi N linked glycosylation II sec Mnn1p Mnn2p Mnn5p complex | 3 GDP-alpha-D-mannose[Golgi] + KLMA 20272 OG M1 M8 GNG G3[Golgi] → 3 GDP[Golgi] + KLMA 20272 OG M1 M8 GNG G4[Golgi] | Golgi | - | - | -
KLMA 20272 OG M1 M8 GNG G4 GLOG Golgi O linked manosylation I sec Kre2p ktr1p ktr3p complex | 3 GDP-alpha-D-mannose[Golgi] + KLMA 20272 OG M1 M8 GNG G4[Golgi] → 3 GDP[Golgi] + KLMA 20272 OG M1 M8 GNG G4 GOG G1[Golgi] | Golgi | - | - | -
KLMA 20272 OG M1 M8 GNG G4 GLOG Golgi O linked manosylation II sec Mnn1p complex | 2 GDP-alpha-D-mannose[Golgi] + KLMA 20272 OG M1 M8 GNG G4 GOG G1[Golgi] → 2 GDP[Golgi] + KLMA 20272 OG M1 M8 GNG G4 GOG G2[Golgi] | Golgi | - | - | -
KLMA_20272_OG_M1_M8_GNG_G4_GOG_G2 Mature | KLMA 20272 OG M1 M8 GNG G4 GOG G2[Golgi] → KLMA 20272 OG M1 M8 GNG G4 GOG G2 mature[Golgi] | Golgi | - | - | -
KLMA_20272_OG_M1_M8_GNG_G4_GOG_G2_mature_GLER3_final demand | KLMA_20272_mature → KLMA_20272_folding | endoplasmic reticulum | - | - | -
sec_Rot2p_complex_formation | KLMA_20272_folding → sec_Rot2p_complex | endoplasmic reticulum | - | - | -
KLMA_20278 folding into m | KLMA 20278 peptide → KLMA 20278 folding | mitochondrion | - | - | -
KLMA_20278 Misfolding | KLMA 20278 folding → KLMA 20278 misfolding | mitochondrion | - | - | -
KLMA_20278 Misfolding | KLMA 20278 misfolding → KLMA 20278 subunit | mitochondrion | - | - | -
KLMA 20284 M9 ERAD2B | KLMA_20284_M9_misf → KLMA_20284_M9_misf_G1 | endoplasmic reticulum | - | - | -
KLMA 20284 M9 GPImisfoldII | KLMA_20284_M9_misf_G3 → KLMA_20284_M9_misf_G4 | endoplasmic reticulum | - | - | -
KLMA_20284_M9_Survaliancecplx formation of misfoled protein_Yos9p_Hrd3p_Hrd1p_Usa1p_Der1p | KLMA_20284_M9_misf_G4 → KLMA_20284_M9_misf_G5 | endoplasmic reticulum | - | - | -
KLMA_20284_degradation_misfolding_c | KLMA 20284 misfolding → KLMA 20284 subunit | cytoplasm | - | - | -
r_KLMA_20284_subunit_degradation | 716 ATP + 716 H2O + KLMA 20284 subunit → 716 H+ + 716 ADP + 716 phosphate + 34 L-glycine + 39 L-serine + 31 L-glutamate + 14 L-glutamine + 19 L-aspartate + 39 L-alanine + 26 L-asparagine + 28 L-arginine + 34 L-threonine + 8 L-cysteine + 20 L-tryptophan + 16 L-methionine + 63 L-leucine + 36 L-valine + 35 L-isoleucine + 27 L-lysine + 16 L-proline + 10 L-histidine + 30 L-phenylalanine + 27 L-tyrosine | cytoplasm | - | - | -
KLMA 20284 M9 cycle accumulation | KLMA_20284_M9_misf → KLMA_20284_M9_misf2 | endoplasmic reticulum | - | - | -
KLMA 20284 M8 GLNG Golgi N linked glycosylation I sec Och1p complex | GDP-alpha-D-mannose[Golgi] + KLMA 20284 M8[Golgi] → GDP[Golgi] + KLMA 20284 M8 GNG G1[Golgi] | Golgi | - | - | -
KLMA 20284 M8 GLNG Golgi N linked glycosylation II sec MPOLI complex | GDP-alpha-D-mannose[Golgi] + KLMA 20284 M8 GNG G1[Golgi] → GDP[Golgi] + KLMA 20284 M8 GNG G2[Golgi] | Golgi | - | - | -
KLMA 20284 M8 GLNG Golgi N linked glycosylation III sec MPoLII complex | 7.8 GDP-alpha-D-mannose[Golgi] + KLMA 20284 M8 GNG G2[Golgi] → 7.8 GDP[Golgi] + KLMA 20284 M8 GNG G3[Golgi] | Golgi | - | - | -
KLMA 20284 M8 GLNG Golgi N linked glycosylation II sec Mnn1p Mnn2p Mnn5p complex | GDP-alpha-D-mannose[Golgi] + KLMA 20284 M8 GNG G3[Golgi] → GDP[Golgi] + KLMA 20284 M8 GNG G4[Golgi] | Golgi | - | - | -
KLMA_20284_M8_GNG_G4 Mature | KLMA 20284 M8 GNG G4[Golgi] → KLMA 20284 M8 GNG G4 mature[Golgi] | Golgi | - | - | -
KLMA_20308_ERAD2B | KLMA_20308_misf → KLMA_20308_misf_G1 | endoplasmic reticulum | - | - | -
KLMA_20308_ER no real function3 | KLMA_20308_misf_G1 → KLMA_20308_misf_G2 | endoplasmic reticulum | - | - | -
KLMA_20308_ER no real function4 | KLMA_20308_misf_G2 → KLMA_20308_misf_G3 | endoplasmic reticulum | - | - | -
KLMA 20308 GPImisfoldII | KLMA_20308_misf_G3 → KLMA_20308_misf_G4 | endoplasmic reticulum | - | - | -
KLMA 20308 sec Cue1p Ubc6p Ubc7p Hrd1p Hrd3p Der1p complex | KLMA_20308_misf_G4 → KLMA_20308_misf_G5 | endoplasmic reticulum | - | - | -
KLMA_20308_ERADM2_sec_Cue1p_Ubc6p_Ubc7p_Doa10p_complex | KLMA_20308_misf_G4 → KLMA_20308_misf_G5 | endoplasmic reticulum | - | - | -
KLMA 20308 ERAD sec Dsk2p Rad23p Uba1p complex | KLMA 20308 misf G6 → KLMA 20308 misfolding | cytoplasm | - | - | -
KLMA_20308_degradation_misfolding_c | KLMA 20308 misfolding → KLMA 20308 subunit | cytoplasm | - | - | -
r_KLMA_20308_subunit_degradation | 457 ATP + 457 H2O + KLMA 20308 subunit → 457 H+ + 457 ADP + 457 phosphate + 14 L-glycine + 18 L-serine + 13 L-glutamate + 14 L-glutamine + 19 L-aspartate + 14 L-alanine + 14 L-asparagine + 10 L-arginine + 20 L-threonine + 5 L-cysteine + 9 L-tryptophan + 12 L-methionine + 49 L-leucine + 23 L-valine + 13 L-isoleucine + 18 L-lysine + 20 L-proline + 16 L-histidine + 30 L-phenylalanine + 22 L-tyrosine | cytoplasm | - | - | -
KLMA_20308_cycle_accumulation | KLMA_20308_misf → KLMA_20308_misf2 | endoplasmic reticulum | - | - | -
KLMA_20308 Mature | KLMA_20308[Golgi] → KLMA 20308 mature[Golgi] | Golgi | - | - | -
KLMA_20308_mature_GLER3_final demand | KLMA_20308_mature → KLMA_20308_folding | endoplasmic reticulum | - | - | -
KLMA 20319 M9 ERAD2B | KLMA_20319_M9_misf → KLMA_20319_M9_misf_G1 | endoplasmic reticulum | - | - | -
KLMA 20319 M9 GPImisfoldII | KLMA_20319_M9_misf_G3 → KLMA_20319_M9_misf_G4 | endoplasmic reticulum | - | - | -
KLMA 20319 M9 sec Cue1p Ubc6p Ubc7p Hrd1p Hrd3p Der1p complex | KLMA_20319_M9_misf_G4 → KLMA_20319_M9_misf_G5 | endoplasmic reticulum | - | - | -
KLMA 20319 M9 ERADM2 sec Cue1p Ubc6p Ubc7p Doa10p complex | KLMA_20319_M9_misf_G4 → KLMA_20319_M9_misf_G5 | endoplasmic reticulum | - | - | -
KLMA_20319_degradation_misfolding_c | KLMA 20319 misfolding → KLMA 20319 subunit | cytoplasm | - | - | -
r_KLMA_20319_subunit_degradation | 338 ATP + 338 H2O + KLMA 20319 subunit → 338 H+ + 338 ADP + 338 phosphate + 18 L-glycine + 26 L-serine + 8 L-glutamate + 4 L-glutamine + 11 L-aspartate + 15 L-alanine + 8 L-asparagine + 7 L-arginine + 14 L-threonine + 3 L-cysteine + 6 L-tryptophan + 3 L-methionine + 29 L-leucine + 18 L-valine + 18 L-isoleucine + 19 L-lysine + 8 L-proline + 10 L-histidine + 25 L-phenylalanine + 11 L-tyrosine | cytoplasm | - | - | -
KLMA 20319 M9 cycle accumulation | KLMA_20319_M9_misf → KLMA_20319_M9_misf2 | endoplasmic reticulum | - | - | -
KLMA 20319 M8 GLNG Golgi N linked glycosylation I sec Och1p complex | GDP-alpha-D-mannose[Golgi] + KLMA 20319 M8[Golgi] → GDP[Golgi] + KLMA 20319 M8 GNG G1[Golgi] | Golgi | - | - | -
KLMA 20319 M8 GLNG Golgi N linked glycosylation II sec MPOLI complex | GDP-alpha-D-mannose[Golgi] + KLMA 20319 M8 GNG G1[Golgi] → GDP[Golgi] + KLMA 20319 M8 GNG G2[Golgi] | Golgi | - | - | -
KLMA 20319 M8 GLNG Golgi N linked glycosylation III sec MPoLII complex | 7.8 GDP-alpha-D-mannose[Golgi] + KLMA 20319 M8 GNG G2[Golgi] → 7.8 GDP[Golgi] + KLMA 20319 M8 GNG G3[Golgi] | Golgi | - | - | -
KLMA 20319 M8 GLNG Golgi N linked glycosylation II sec Mnn1p Mnn2p Mnn5p complex | GDP-alpha-D-mannose[Golgi] + KLMA 20319 M8 GNG G3[Golgi] → GDP[Golgi] + KLMA 20319 M8 GNG G4[Golgi] | Golgi | - | - | -
KLMA_20319_M8_GNG_G4 Mature | KLMA 20319 M8 GNG G4[Golgi] → KLMA 20319 M8 GNG G4 mature[Golgi] | Golgi | - | - | -
KLMA_20319_M8_GNG_G4_mature_GLER3_final demand | KLMA_20319_mature → KLMA_20319_folding | endoplasmic reticulum | - | - | -
KLMA_20323_ERAD2B | KLMA_20323_misf → KLMA_20323_misf_G1 | endoplasmic reticulum | - | - | -
KLMA_20323_ER no real function3 | KLMA_20323_misf_G1 → KLMA_20323_misf_G2 | endoplasmic reticulum | - | - | -
KLMA_20323_ER no real function4 | KLMA_20323_misf_G2 → KLMA_20323_misf_G3 | endoplasmic reticulum | - | - | -
KLMA 20323 GPImisfoldII | KLMA_20323_misf_G3 → KLMA_20323_misf_G4 | endoplasmic reticulum | - | - | -
KLMA_20323_Survaliancecplx formation of misfoled protein_Yos9p_Hrd3p_Hrd1p_Usa1p_Der1p | KLMA_20323_misf_G4 → KLMA_20323_misf_G5 | endoplasmic reticulum | - | - | -
KLMA 20323 ERAD sec Dsk2p Rad23p Uba1p complex | KLMA 20323 misf G6 → KLMA 20323 misfolding | cytoplasm | - | - | -
KLMA_20323_degradation_misfolding_c | KLMA 20323 misfolding → KLMA 20323 subunit | cytoplasm | - | - | -
r_KLMA_20323_subunit_degradation | 575 ATP + 575 H2O + KLMA 20323 subunit → 575 H+ + 575 ADP + 575 phosphate + 21 L-glycine + 51 L-serine + 12 L-glutamate + 19 L-glutamine + 7 L-aspartate + 21 L-alanine + 23 L-asparagine + 11 L-arginine + 26 L-threonine + 8 L-cysteine + 6 L-tryptophan + 15 L-methionine + 47 L-leucine + 28 L-valine + 46 L-isoleucine + 30 L-lysine + 16 L-proline + 12 L-histidine + 33 L-phenylalanine + 12 L-tyrosine | cytoplasm | - | - | -
KLMA_20323_cycle_accumulation | KLMA_20323_misf → KLMA_20323_misf2 | endoplasmic reticulum | - | - | -
KLMA_20323 Mature | KLMA_20323[Golgi] → KLMA 20323 mature[Golgi] | Golgi | - | - | -
KLMA_20326_ERAD2B | KLMA_20326_misf → KLMA_20326_misf_G1 | endoplasmic reticulum | - | - | -
KLMA_20326_ER no real function3 | KLMA_20326_misf_G1 → KLMA_20326_misf_G2 | endoplasmic reticulum | - | - | -
KLMA_20326_ER no real function4 | KLMA_20326_misf_G2 → KLMA_20326_misf_G3 | endoplasmic reticulum | - | - | -
KLMA 20326 GPImisfoldII | KLMA_20326_misf_G3 → KLMA_20326_misf_G4 | endoplasmic reticulum | - | - | -
KLMA_20326_Survaliancecplx formation of misfoled protein_Yos9p_Hrd3p_Hrd1p_Usa1p_Der1p | KLMA_20326_misf_G4 → KLMA_20326_misf_G5 | endoplasmic reticulum | - | - | -
KLMA 20326 ERAD sec Dsk2p Rad23p Uba1p complex | KLMA 20326 misf G6 → KLMA 20326 misfolding | cytoplasm | - | - | -
KLMA_20326_degradation_misfolding_c | KLMA 20326 misfolding → KLMA 20326 subunit | cytoplasm | - | - | -
r_KLMA_20326_subunit_degradation | 637 ATP + 637 H2O + KLMA 20326 subunit → 637 H+ + 637 ADP + 637 phosphate + 47 L-glycine + 47 L-serine + 16 L-glutamate + 8 L-glutamine + 16 L-aspartate + 28 L-alanine + 14 L-asparagine + 21 L-arginine + 30 L-threonine + 9 L-cysteine + 8 L-tryptophan + 16 L-methionine + 42 L-leucine + 35 L-valine + 44 L-isoleucine + 19 L-lysine + 18 L-proline + 7 L-histidine + 48 L-phenylalanine + 18 L-tyrosine | cytoplasm | - | - | -
KLMA_20326_cycle_accumulation | KLMA_20326_misf → KLMA_20326_misf2 | endoplasmic reticulum | - | - | -
KLMA_20326 Mature | KLMA_20326[Golgi] → KLMA 20326 mature[Golgi] | Golgi | - | - | -
KLMA_20351 folding into m | KLMA 20351 peptide → KLMA 20351 folding | mitochondrion | - | - | -
KLMA_20351 Misfolding | KLMA 20351 folding → KLMA 20351 misfolding | mitochondrion | - | - | -
KLMA_20351 Misfolding | KLMA 20351 misfolding → KLMA 20351 subunit | mitochondrion | - | - | -
KLMA 20366 M9 ERAD2B | KLMA_20366_M9_misf → KLMA_20366_M9_misf_G1 | endoplasmic reticulum | - | - | -
KLMA 20366 M9 GPImisfoldII | KLMA_20366_M9_misf_G3 → KLMA_20366_M9_misf_G4 | endoplasmic reticulum | - | - | -
KLMA_20366_M9_Survaliancecplx formation of misfoled protein_Yos9p_Hrd3p_Hrd1p_Usa1p_Der1p | KLMA_20366_M9_misf_G4 → KLMA_20366_M9_misf_G5 | endoplasmic reticulum | - | - | -
KLMA_20366_degradation_misfolding_c | KLMA 20366 misfolding → KLMA 20366 subunit | cytoplasm | - | - | -
r_KLMA_20366_subunit_degradation | 639 ATP + 639 H2O + KLMA 20366 subunit → 639 H+ + 639 ADP + 639 phosphate + 34 L-glycine + 45 L-serine + 19 L-glutamate + 9 L-glutamine + 13 L-aspartate + 27 L-alanine + 29 L-asparagine + 6 L-arginine + 23 L-threonine + 5 L-cysteine + 12 L-tryptophan + 6 L-methionine + 51 L-leucine + 43 L-valine + 55 L-isoleucine + 20 L-lysine + 21 L-proline + 11 L-histidine + 32 L-phenylalanine + 32 L-tyrosine | cytoplasm | - | - | -
KLMA 20366 M9 cycle accumulation | KLMA_20366_M9_misf → KLMA_20366_M9_misf2 | endoplasmic reticulum | - | - | -
KLMA 20366 M8 GLNG Golgi N linked glycosylation I sec Och1p complex | 2 GDP-alpha-D-mannose[Golgi] + KLMA 20366 M8[Golgi] → 2 GDP[Golgi] + KLMA 20366 M8 GNG G1[Golgi] | Golgi | - | - | -
KLMA 20366 M8 GLNG Golgi N linked glycosylation II sec MPOLI complex | 2 GDP-alpha-D-mannose[Golgi] + KLMA 20366 M8 GNG G1[Golgi] → 2 GDP[Golgi] + KLMA 20366 M8 GNG G2[Golgi] | Golgi | - | - | -
KLMA 20366 M8 GLNG Golgi N linked glycosylation III sec MPoLII complex | 15.6 GDP-alpha-D-mannose[Golgi] + KLMA 20366 M8 GNG G2[Golgi] → 15.6 GDP[Golgi] + KLMA 20366 M8 GNG G3[Golgi] | Golgi | - | - | -
KLMA 20366 M8 GLNG Golgi N linked glycosylation II sec Mnn1p Mnn2p Mnn5p complex | 2 GDP-alpha-D-mannose[Golgi] + KLMA 20366 M8 GNG G3[Golgi] → 2 GDP[Golgi] + KLMA 20366 M8 GNG G4[Golgi] | Golgi | - | - | -
KLMA_20366_M8_GNG_G4 Mature | KLMA 20366 M8 GNG G4[Golgi] → KLMA 20366 M8 GNG G4 mature[Golgi] | Golgi | - | - | -
KLMA_20368_ERAD2B | KLMA_20368_misf → KLMA_20368_misf_G1 | endoplasmic reticulum | - | - | -
KLMA_20368_ER no real function3 | KLMA_20368_misf_G1 → KLMA_20368_misf_G2 | endoplasmic reticulum | - | - | -
KLMA_20368_ER no real function4 | KLMA_20368_misf_G2 → KLMA_20368_misf_G3 | endoplasmic reticulum | - | - | -
KLMA 20368 GPImisfoldII | KLMA_20368_misf_G3 → KLMA_20368_misf_G4 | endoplasmic reticulum | - | - | -
KLMA 20368 sec Cue1p Ubc6p Ubc7p Hrd1p Hrd3p Der1p complex | KLMA_20368_misf_G4 → KLMA_20368_misf_G5 | endoplasmic reticulum | - | - | -
KLMA_20368_ERADM2_sec_Cue1p_Ubc6p_Ubc7p_Doa10p_complex | KLMA_20368_misf_G4 → KLMA_20368_misf_G5 | endoplasmic reticulum | - | - | -
KLMA 20368 ERAD sec Dsk2p Rad23p Uba1p complex | KLMA 20368 misf G6 → KLMA 20368 misfolding | cytoplasm | - | - | -
KLMA_20368_degradation_misfolding_c | KLMA 20368 misfolding → KLMA 20368 subunit | cytoplasm | - | - | -
r_KLMA_20368_subunit_degradation | 401 ATP + 401 H2O + KLMA 20368 subunit → 401 H+ + 401 ADP + 401 phosphate + 21 L-glycine + 17 L-serine + 14 L-glutamate + 11 L-glutamine + 6 L-aspartate + 22 L-alanine + 8 L-asparagine + 10 L-arginine + 16 L-threonine + 4 L-cysteine + 7 L-tryptophan + 12 L-methionine + 36 L-leucine + 28 L-valine + 22 L-isoleucine + 13 L-lysine + 18 L-proline + 6 L-histidine + 18 L-phenylalanine + 21 L-tyrosine | cytoplasm | - | - | -
KLMA_20368_cycle_accumulation | KLMA_20368_misf → KLMA_20368_misf2 | endoplasmic reticulum | - | - | -
KLMA_20368 Mature | KLMA_20368[Golgi] → KLMA 20368 mature[Golgi] | Golgi | - | - | -
KLMA_20368_mature_GLER3_final demand | KLMA_20368_mature → KLMA_20368_folding | endoplasmic reticulum | - | - | -
KLMA 20402 M9 ERAD2B | KLMA_20402_M9_misf → KLMA_20402_M9_misf_G1 | endoplasmic reticulum | - | - | -
KLMA 20402 M9 GPImisfoldII | KLMA_20402_M9_misf_G3 → KLMA_20402_M9_misf_G4 | endoplasmic reticulum | - | - | -
KLMA_20402_M9_Survaliancecplx formation of misfoled protein_Yos9p_Hrd3p_Hrd1p_Usa1p_Der1p | KLMA_20402_M9_misf_G4 → KLMA_20402_M9_misf_G5 | endoplasmic reticulum | - | - | -
KLMA_20402_degradation_misfolding_c | KLMA 20402 misfolding → KLMA 20402 subunit | cytoplasm | - | - | -
r_KLMA_20402_subunit_degradation | 661 ATP + 661 H2O + KLMA 20402 subunit → 661 H+ + 661 ADP + 661 phosphate + 45 L-glycine + 54 L-serine + 17 L-glutamate + 19 L-glutamine + 15 L-aspartate + 27 L-alanine + 20 L-asparagine + 24 L-arginine + 24 L-threonine + 12 L-cysteine + 9 L-tryptophan + 14 L-methionine + 57 L-leucine + 40 L-valine + 42 L-isoleucine + 14 L-lysine + 22 L-proline + 4 L-histidine + 30 L-phenylalanine + 21 L-tyrosine | cytoplasm | - | - | -
KLMA 20402 M9 cycle accumulation | KLMA_20402_M9_misf → KLMA_20402_M9_misf2 | endoplasmic reticulum | - | - | -
KLMA 20402 M8 GLNG Golgi N linked glycosylation I sec Och1p complex | GDP-alpha-D-mannose[Golgi] + KLMA 20402 M8[Golgi] → GDP[Golgi] + KLMA 20402 M8 GNG G1[Golgi] | Golgi | - | - | -
KLMA 20402 M8 GLNG Golgi N linked glycosylation II sec MPOLI complex | GDP-alpha-D-mannose[Golgi] + KLMA 20402 M8 GNG G1[Golgi] → GDP[Golgi] + KLMA 20402 M8 GNG G2[Golgi] | Golgi | - | - | -
KLMA 20402 M8 GLNG Golgi N linked glycosylation III sec MPoLII complex | 7.8 GDP-alpha-D-mannose[Golgi] + KLMA 20402 M8 GNG G2[Golgi] → 7.8 GDP[Golgi] + KLMA 20402 M8 GNG G3[Golgi] | Golgi | - | - | -
KLMA 20402 M8 GLNG Golgi N linked glycosylation II sec Mnn1p Mnn2p Mnn5p complex | GDP-alpha-D-mannose[Golgi] + KLMA 20402 M8 GNG G3[Golgi] → GDP[Golgi] + KLMA 20402 M8 GNG G4[Golgi] | Golgi | - | - | -
KLMA_20402_M8_GNG_G4 Mature | KLMA 20402 M8 GNG G4[Golgi] → KLMA 20402 M8 GNG G4 mature[Golgi] | Golgi | - | - | -
KLMA 20405 M9 ERAD2B | KLMA_20405_M9_misf → KLMA_20405_M9_misf_G1 | endoplasmic reticulum | - | - | -
KLMA 20405 M9 GPImisfoldII | KLMA_20405_M9_misf_G3 → KLMA_20405_M9_misf_G4 | endoplasmic reticulum | - | - | -
KLMA 20405 M9 sec Cue1p Ubc6p Ubc7p Hrd1p Hrd3p Der1p complex | KLMA_20405_M9_misf_G4 → KLMA_20405_M9_misf_G5 | endoplasmic reticulum | - | - | -
KLMA 20405 M9 ERADM2 sec Cue1p Ubc6p Ubc7p Doa10p complex | KLMA_20405_M9_misf_G4 → KLMA_20405_M9_misf_G5 | endoplasmic reticulum | - | - | -
KLMA_20405_degradation_misfolding_c | KLMA 20405 misfolding → KLMA 20405 subunit | cytoplasm | - | - | -
r_KLMA_20405_subunit_degradation | 553 ATP + 553 H2O + KLMA 20405 subunit → 553 H+ + 553 ADP + 553 phosphate + 27 L-glycine + 28 L-serine + 14 L-glutamate + 11 L-glutamine + 17 L-aspartate + 24 L-alanine + 15 L-asparagine + 12 L-arginine + 19 L-threonine + 7 L-cysteine + 6 L-tryptophan + 11 L-methionine + 59 L-leucine + 33 L-valine + 40 L-isoleucine + 21 L-lysine + 21 L-proline + 8 L-histidine + 37 L-phenylalanine + 17 L-tyrosine | cytoplasm | - | - | -
KLMA 20405 M9 cycle accumulation | KLMA_20405_M9_misf → KLMA_20405_M9_misf2 | endoplasmic reticulum | - | - | -
KLMA 20405 M8 GLNG Golgi N linked glycosylation I sec Och1p complex | 2 GDP-alpha-D-mannose[Golgi] + KLMA 20405 M8[Golgi] → 2 GDP[Golgi] + KLMA 20405 M8 GNG G1[Golgi] | Golgi | - | - | -